A KEGG organism pathway
Organism: Bradyrhizobium sp. RDM4 (Prokaryotes > Bacteria > Alphaproteobacteria > Bradyrhizobium)
The steps and any description are KEGG's general ones. This genome's genes are matched to them by orthology.
Only part of this genome's gene assignments is listed here. (part 2 of 3)

Further reactions
  trans-Dodec-2-enoyl-[acp] <=> Dodecanoyl-[acyl-carrier protein]. Dodecanoyl-[acyl-carrier protein] + NAD+ <=> trans-Dodec-2-enoyl-[acp] + NADH + H+ (R04724, EC 1.3.1.9). Catalysed by enoyl-[acyl-carrier protein] reductase I: fabI.
  trans-Dodec-2-enoyl-[acp] <=> Dodecanoyl-[acyl-carrier protein]. Dodecanoyl-[acyl-carrier protein] + NADP+ <=> trans-Dodec-2-enoyl-[acp] + NADPH + H+ (R04725, EC 1.3.1.10). Catalysed by enoyl-[acyl-carrier protein] reductase I: fabI.
  Dodecanoyl-[acyl-carrier protein] + Malonyl-[acyl-carrier protein] <=> 3-Oxotetradecanoyl-[acp]. Dodecanoyl-[acyl-carrier protein] + Malonyl-[acyl-carrier protein] <=> 3-Oxotetradecanoyl-[acp] + CO2 + Acyl-carrier protein (R04726, EC 2.3.1.41). Catalysed by 3-oxoacyl-[acyl-carrier-protein] synthase I: fabB.
  (3R)-3-Hydroxytetradecanoyl-[acyl-carrier protein] <=> trans-Tetradec-2-enoyl-[acp]. (3R)-3-Hydroxytetradecanoyl-[acyl-carrier protein] <=> trans-Tetradec-2-enoyl-[acp] + H2O (R04568, EC 4.2.1.59). Catalysed by 3-hydroxyacyl-[acyl-carrier protein] dehydratase / trans-2-decenoyl-[acyl-carrier protein] isomerase: fabA.
  trans-Tetradec-2-enoyl-[acp] <=> Tetradecanoyl-[acp]. Tetradecanoyl-[acp] + NAD+ <=> trans-Tetradec-2-enoyl-[acp] + NADH + H+ (R04966, EC 1.3.1.9). Catalysed by enoyl-[acyl-carrier protein] reductase I: fabI.
  trans-Tetradec-2-enoyl-[acp] <=> Tetradecanoyl-[acp]. Tetradecanoyl-[acp] + NADP+ <=> trans-Tetradec-2-enoyl-[acp] + NADPH + H+ (R04967, EC 1.3.1.10). Catalysed by enoyl-[acyl-carrier protein] reductase I: fabI.
  Tetradecanoyl-[acp] + Malonyl-[acyl-carrier protein] <=> 3-Oxohexadecanoyl-[acp]. Tetradecanoyl-[acp] + Malonyl-[acyl-carrier protein] <=> 3-Oxohexadecanoyl-[acp] + CO2 + Acyl-carrier protein (R04968, EC 2.3.1.41). Catalysed by 3-oxoacyl-[acyl-carrier-protein] synthase I: fabB.
  (3R)-3-Hydroxypalmitoyl-[acyl-carrier protein] <=> trans-Hexadec-2-enoyl-[acp]. (3R)-3-Hydroxypalmitoyl-[acyl-carrier protein] <=> trans-Hexadec-2-enoyl-[acp] + H2O (R04544, EC 4.2.1.59). Catalysed by 3-hydroxyacyl-[acyl-carrier protein] dehydratase / trans-2-decenoyl-[acyl-carrier protein] isomerase: fabA.
  trans-Hexadec-2-enoyl-[acp] <=> Hexadecanoyl-[acp]. Hexadecanoyl-[acp] + NAD+ <=> trans-Hexadec-2-enoyl-[acp] + NADH + H+ (R04969, EC 1.3.1.9). Catalysed by enoyl-[acyl-carrier protein] reductase I: fabI.
  trans-Hexadec-2-enoyl-[acp] <=> Hexadecanoyl-[acp]. Hexadecanoyl-[acp] + NADP+ <=> trans-Hexadec-2-enoyl-[acp] + NADPH + H+ (R04970, EC 1.3.1.10). Catalysed by enoyl-[acyl-carrier protein] reductase I: fabI.
  Acetyl-CoA <=> Malonyl-CoA. ATP + Acetyl-CoA + HCO3- <=> ADP + Orthophosphate + Malonyl-CoA (R00742, EC 6.4.1.2). Catalysed by acetyl-CoA carboxylase carboxyl transferase subunit beta: accD (ACKN7S_09390); acetyl-CoA carboxylase biotin carboxyl carrier protein: accB (ACKN7S_30360).
  Pyruvate <=> Phosphoenolpyruvate. ATP + Pyruvate + Orthophosphate <=> AMP + Phosphoenolpyruvate + Diphosphate (R00206, EC 2.7.9.1). Catalysed by pyruvate, orthophosphate dikinase: ppdK (ACKN7S_38110).
  2-Oxoglutarate <=> L-Glutamate. L-Glutamate + NADP+ + H2O <=> 2-Oxoglutarate + Ammonia + NADPH + H+ (R00248, EC 1.4.1.13). Catalysed by glutamate synthase (NADPH) large chain: gltB (ACKN7S_12845).
  3-Phospho-D-glyceroyl phosphate <=> D-Glyceraldehyde 3-phosphate. D-Glyceraldehyde 3-phosphate + Orthophosphate + NAD+ <=> 3-Phospho-D-glyceroyl phosphate + NADH + H+ (R01061, EC 1.2.1.12). Catalysed by glyceraldehyde 3-phosphate dehydrogenase (phosphorylating): gap (ACKN7S_04180).
  D-Fructose 1,6-bisphosphate <=> D-Fructose 6-phosphate. D-Fructose 1,6-bisphosphate + H2O <=> D-Fructose 6-phosphate + Orthophosphate (R00762, EC 3.1.3.11). Catalysed by fructose-1,6-bisphosphatase II / sedoheptulose-1,7-bisphosphatase: glpX (ACKN7S_30040).
  Sedoheptulose 1,7-bisphosphate <=> Sedoheptulose 7-phosphate. Sedoheptulose 1,7-bisphosphate + H2O <=> Sedoheptulose 7-phosphate + Orthophosphate (R01845, EC 3.1.3.11, 3.1.3.37). Catalysed by fructose-1,6-bisphosphatase II / sedoheptulose-1,7-bisphosphatase: glpX.
  7,8-Dihydroneopterin <=> 6-(Hydroxymethyl)-7,8-dihydropterin. 7,8-Dihydroneopterin <=> Glycolaldehyde + 6-(Hydroxymethyl)-7,8-dihydropterin (R03504, EC 4.1.2.25). Catalysed by 7,8-dihydroneopterin aldolase/epimerase/oxygenase: folB (ACKN7S_34560).
  6-(Hydroxymethyl)-7,8-dihydropterin <=> 6-Hydroxymethyl-7,8-dihydropterin diphosphate. ATP + 6-(Hydroxymethyl)-7,8-dihydropterin <=> AMP + 6-Hydroxymethyl-7,8-dihydropterin diphosphate (R03503, EC 2.7.6.3). Catalysed by 2-amino-4-hydroxy-6-hydroxymethyldihydropteridine diphosphokinase: folK (ACKN7S_34565).
  6-(Hydroxymethyl)-7,8-dihydropterin <=> Dihydropteroate. 6-(Hydroxymethyl)-7,8-dihydropterin + 4-Aminobenzoate <=> Dihydropteroate + H2O (R03066, EC 2.5.1.15). Catalysed by dihydropteroate synthase: folP (ACKN7S_34555).
  6-Hydroxymethyl-7,8-dihydropterin diphosphate <=> Dihydropteroate. 6-Hydroxymethyl-7,8-dihydropterin diphosphate + 4-Aminobenzoate <=> Diphosphate + Dihydropteroate (R03067, EC 2.5.1.15). Catalysed by dihydropteroate synthase: folP.
  5-Methylthio-D-ribose <=> S-Methyl-5-thio-D-ribose 1-phosphate. ATP + 5-Methylthio-D-ribose <=> ADP + S-Methyl-5-thio-D-ribose 1-phosphate (R04143, EC 2.7.1.100). Catalysed by 5-methylthioribose kinase: mtnK (ACKN7S_26975).
  Cobalt-sirohydrochlorin <=> Cobalt-factor III. Cobalt-sirohydrochlorin + S-Adenosyl-L-methionine <=> Cobalt-factor III + S-Adenosyl-L-homocysteine (R05808, EC 2.1.1.151). Catalysed by precorrin-2/cobalt-factor-2 C20-methyltransferase: ACKN7S_33700.
  Cobalt-factor III <=> Cobalt-precorrin 4. S-Adenosyl-L-methionine + Cobalt-factor III + Reduced acceptor <=> S-Adenosyl-L-homocysteine + Cobalt-precorrin 4 + Acceptor (R11580, EC 2.1.1.272). Catalysed by precorrin-3B C17-methyltransferase / cobalt-factor III methyltransferase: cobJ.
  Cobalt-precorrin 4 <=> Cobalt-precorrin 5A. Cobalt-precorrin 4 + S-Adenosyl-L-methionine <=> Cobalt-precorrin 5A + S-Adenosyl-L-homocysteine (R05810, EC 2.1.1.271). Catalysed by precorrin-4/cobalt-precorrin-4 C11-methyltransferase: cobM.
  Cobalt-dihydro-precorrin 6 <=> Cobalt-precorrin 7. Cobalt-dihydro-precorrin 6 + S-Adenosyl-L-methionine <=> Cobalt-precorrin 7 + S-Adenosyl-L-homocysteine + CO2 (R07774, EC 2.1.1.196). Catalysed by precorrin-6B C5,15-methyltransferase / cobalt-precorrin-6B C5,C15-methyltransferase: cbiE.
  Cobalt-precorrin 7 <=> Cobalt-precorrin 8. Cobalt-precorrin 7 + S-Adenosyl-L-methionine <=> Cobalt-precorrin 8 + S-Adenosyl-L-homocysteine (R07775, EC 2.1.1.289). Catalysed by precorrin-6B C5,15-methyltransferase / cobalt-precorrin-6B C5,C15-methyltransferase: cbiE.
  Cobalt-precorrin 8 <=> Cobyrinate (R05814, EC 5.4.99.60). Catalysed by precorrin-8X/cobalt-precorrin-8 methylmutase: ACKN7S_33705.
  Pyruvate <=> (S)-2-Acetolactate. (S)-2-Acetolactate + CO2 <=> 2 Pyruvate (R00226, EC 2.2.1.6). Catalysed by acetolactate synthase I/II/III large subunit: ACKN7S_17590; acetolactate synthase I/III small subunit: ilvN (ACKN7S_17600).
  2-Oxobutanoate <=> (S)-2-Aceto-2-hydroxybutanoate. Pyruvate + 2-Oxobutanoate <=> (S)-2-Aceto-2-hydroxybutanoate + CO2 (R08648, EC 2.2.1.6). Catalysed by acetolactate synthase I/II/III large subunit: ACKN7S_17590; acetolactate synthase I/III small subunit: ilvN.
  (S)-3-Methyl-2-oxopentanoic acid <=> L-Isoleucine. L-Isoleucine + 2-Oxoglutarate <=> (S)-3-Methyl-2-oxopentanoic acid + L-Glutamate (R02199, EC 2.6.1.42). Catalysed by branched-chain amino acid aminotransferase: ACKN7S_13725.
  Phosphoenolpyruvate <=> Pyruvate. ATP + Pyruvate <=> ADP + Phosphoenolpyruvate (R00200, EC 2.7.1.40). Catalysed by pyruvate kinase: pyk (ACKN7S_15400).
  5-Phospho-alpha-D-ribose 1-diphosphate <=> 1-(5-Phospho-D-ribosyl)-ATP. 1-(5-Phospho-D-ribosyl)-ATP + Diphosphate <=> ATP + 5-Phospho-alpha-D-ribose 1-diphosphate (R01071, EC 2.4.2.17). Catalysed by ATP phosphoribosyltransferase: hisG (ACKN7S_13400).
  3-(Imidazol-4-yl)-2-oxopropyl phosphate <=> L-Histidinol phosphate. L-Histidinol phosphate + 2-Oxoglutarate <=> 3-(Imidazol-4-yl)-2-oxopropyl phosphate + L-Glutamate (R03243, EC 2.6.1.9). Catalysed by histidinol-phosphate aminotransferase: hisC.
  L-Histidinol phosphate <=> L-Histidinol. L-Histidinol phosphate + H2O <=> L-Histidinol + Orthophosphate (R03013, EC 3.1.3.15). Catalysed by histidinol-phosphatase: hisN (ACKN7S_12900).
  L-Histidinol <=> L-Histidinal. L-Histidinol + NAD+ <=> L-Histidinal + NADH + H+ (R03012, EC 1.1.1.23). Catalysed by histidinol dehydrogenase: hisD (ACKN7S_05720).
  L-Histidinal <=> L-Histidine. L-Histidinal + H2O + NAD+ <=> L-Histidine + NADH + H+ (R01163, EC 1.1.1.23). Catalysed by histidinol dehydrogenase: hisD.
  UDP-N-acetyl-alpha-D-glucosamine <=> UDP-3-O-(3-hydroxytetradecanoyl)-N-acetylglucosamine. (3R)-3-Hydroxytetradecanoyl-[acyl-carrier protein] + UDP-N-acetyl-alpha-D-glucosamine <=> Acyl-carrier protein + UDP-3-O-(3-hydroxytetradecanoyl)-N-acetylglucosamine (R04567, EC 2.3.1.129). Catalysed by UDP-N-acetylglucosamine acyltransferase: lpxA (ACKN7S_27225).
  UDP-3-O-(3-hydroxytetradecanoyl)-N-acetylglucosamine <=> UDP-3-O-(3-hydroxytetradecanoyl)-D-glucosamine. UDP-3-O-(3-hydroxytetradecanoyl)-N-acetylglucosamine + H2O <=> UDP-3-O-(3-hydroxytetradecanoyl)-D-glucosamine + Acetate (R04587, EC 3.5.1.108). Catalysed by UDP-3-O-[3-hydroxymyristoyl] N-acetylglucosamine deacetylase: lpxC (ACKN7S_17170).
  UDP-2,3-bis(3-hydroxytetradecanoyl)glucosamine + Lipid X <=> Lipid A disaccharide. UDP-2,3-bis(3-hydroxytetradecanoyl)glucosamine + Lipid X <=> UDP + Lipid A disaccharide (R04606, EC 2.4.1.182). Catalysed by lipid-A-disaccharide synthase: lpxB (ACKN7S_27235).
  Malonyl-[acp] methyl ester <=> 3-Ketoglutaryl-[acp] methyl ester. Malonyl-[acp] methyl ester + Malonyl-[acyl-carrier protein] <=> 3-Ketoglutaryl-[acp] methyl ester + CO2 + Acyl-carrier protein (R10115, EC 2.3.1.41). Catalysed by 3-oxoacyl-[acyl-carrier-protein] synthase I: fabB.
  Enoylglutaryl-[acp] methyl ester <=> Glutaryl-[acp] methyl ester. Enoylglutaryl-[acp] methyl ester + NADPH + H+ <=> Glutaryl-[acp] methyl ester + NADP+ (R10118, EC 1.3.1.10). Catalysed by enoyl-[acyl-carrier protein] reductase I: fabI.
  Glutaryl-[acp] methyl ester <=> 3-Ketopimeloyl-[acp] methyl ester. Glutaryl-[acp] methyl ester + Malonyl-[acyl-carrier protein] <=> 3-Ketopimeloyl-[acp] methyl ester + CO2 + Acyl-carrier protein (R10119, EC 2.3.1.41). Catalysed by 3-oxoacyl-[acyl-carrier-protein] synthase I: fabB.
  Enoylpimeloyl-[acp] methyl ester <=> Pimeloyl-[acyl-carrier protein] methyl ester. Enoylpimeloyl-[acp] methyl ester + NADPH + H+ <=> Pimeloyl-[acyl-carrier protein] methyl ester + NADP+ (R10122, EC 1.3.1.10). Catalysed by enoyl-[acyl-carrier protein] reductase I: fabI.
  GTP <=> 2,5-Diamino-6-(5-phospho-D-ribosylamino)pyrimidin-4(3H)-one. GTP + 4 H2O <=> Formate + 2,5-Diamino-6-(5-phospho-D-ribosylamino)pyrimidin-4(3H)-one + 2 Orthophosphate (R00425, EC 3.5.4.25). Catalysed by 3,4-dihydroxy 2-butanone 4-phosphate synthase / GTP cyclohydrolase II: ribB (ACKN7S_21630), ribB (ACKN7S_37650).
  D-Ribulose 5-phosphate <=> L-3,4-Dihydroxybutan-2-one 4-phosphate. D-Ribulose 5-phosphate <=> L-3,4-Dihydroxybutan-2-one 4-phosphate + Formate (R07281, EC 4.1.99.12). Catalysed by 3,4-dihydroxy 2-butanone 4-phosphate synthase / GTP cyclohydrolase II: ribB.
  Thiamin monophosphate <=> Thiamin diphosphate. ATP + Thiamin monophosphate <=> ADP + Thiamin diphosphate (R00617, EC 2.7.4.16). Catalysed by thiamine-monophosphate kinase: thiL (ACKN7S_25885).
  2-Polyprenyl-6-hydroxyphenol <=> 2-Polyprenyl-6-methoxyphenol. 2-Polyprenyl-6-hydroxyphenol + S-Adenosyl-L-methionine <=> 2-Polyprenyl-6-methoxyphenol + S-Adenosyl-L-homocysteine (R08769, EC 2.1.1.222). Catalysed by 2-polyprenyl-6-hydroxyphenyl methylase / 3-demethylubiquinone-9 3-methyltransferase: ubiG (ACKN7S_07215).
  3-Demethylubiquinol <=> Ubiquinol. S-Adenosyl-L-methionine + 3-Demethylubiquinol <=> S-Adenosyl-L-homocysteine + Ubiquinol (R12657, EC 2.1.1.64). Catalysed by 2-polyprenyl-6-hydroxyphenyl methylase / 3-demethylubiquinone-9 3-methyltransferase: ubiG.
  (2S,4S)-4-Hydroxy-2,3,4,5-tetrahydrodipicolinate <=> 2,3,4,5-Tetrahydrodipicolinate. 2,3,4,5-Tetrahydrodipicolinate + NAD+ + H2O <=> (2S,4S)-4-Hydroxy-2,3,4,5-tetrahydrodipicolinate + NADH + H+ (R04198, EC 1.17.1.8). Catalysed by 4-hydroxy-tetrahydrodipicolinate reductase: dapB (ACKN7S_09060).
  (2S,4S)-4-Hydroxy-2,3,4,5-tetrahydrodipicolinate <=> 2,3,4,5-Tetrahydrodipicolinate. 2,3,4,5-Tetrahydrodipicolinate + NADP+ + H2O <=> (2S,4S)-4-Hydroxy-2,3,4,5-tetrahydrodipicolinate + NADPH + H+ (R04199, EC 1.17.1.8). Catalysed by 4-hydroxy-tetrahydrodipicolinate reductase: dapB.
  LL-2,6-Diaminoheptanedioate <=> meso-2,6-Diaminoheptanedioate (R02735, EC 5.1.1.7). Catalysed by diaminopimelate epimerase: dapF (ACKN7S_08075).
  D-Xylulose <=> D-Xylulose 5-phosphate. ATP + D-Xylulose <=> ADP + D-Xylulose 5-phosphate (R01639, EC 2.7.1.17). Catalysed by xylulokinase: xylB (ACKN7S_11040), xylB (ACKN7S_24365).
  2,3,4,5-Tetrahydrodipicolinate <=> N-Succinyl-2-L-amino-6-oxoheptanedioate. Succinyl-CoA + 2,3,4,5-Tetrahydrodipicolinate + H2O <=> CoA + N-Succinyl-2-L-amino-6-oxoheptanedioate (R04365, EC 2.3.1.117). Catalysed by 2,3,4,5-tetrahydropyridine-2,6-dicarboxylate N-succinyltransferase: dapD (ACKN7S_01735), dapD (ACKN7S_06190).
  N-Succinyl-LL-2,6-diaminoheptanedioate <=> LL-2,6-Diaminoheptanedioate. N-Succinyl-LL-2,6-diaminoheptanedioate + H2O <=> Succinate + LL-2,6-Diaminoheptanedioate (R02734, EC 3.5.1.18). Catalysed by succinyl-diaminopimelate desuccinylase: dapE (ACKN7S_06200).
  L-Homoserine <=> O-Succinyl-L-homoserine. Succinyl-CoA + L-Homoserine <=> CoA + O-Succinyl-L-homoserine (R01777, EC 2.3.1.46). Catalysed by homoserine O-acetyltransferase/O-succinyltransferase: ACKN7S_12415.
  L-Cystathionine <=> L-Homocysteine. L-Cystathionine + H2O <=> L-Homocysteine + Ammonia + Pyruvate (R01286, EC 4.4.1.13). Catalysed by cysteine-S-conjugate beta-lyase: metC (ACKN7S_29520).
  Cob(II)yrinate a,c diamide <=> Adenosyl cobyrinate a,c diamide. 2 ATP + 2 Cob(II)yrinate a,c diamide + [Reduced NADPH---hemoprotein reductase] <=> 2 Triphosphate + 2 Adenosyl cobyrinate a,c diamide + [Oxidized NADPH---hemoprotein reductase] (R12184, EC 2.5.1.17). Catalysed by cob(I)alamin adenosyltransferase: cobO (ACKN7S_33730).
  Adenosyl cobyrinate hexaamide <=> Adenosyl cobinamide. ATP + Adenosyl cobyrinate hexaamide + (R)-1-Aminopropan-2-ol <=> ADP + Orthophosphate + Adenosyl cobinamide (R07302, EC 6.3.1.10). Catalysed by cobalamin biosynthesis protein CobC: cobD (ACKN7S_33740).
  Adenosyl cobyrinate hexaamide <=> Adenosyl cobinamide phosphate. Adenosyl cobyrinate hexaamide + D-1-Aminopropan-2-ol O-phosphate + ATP <=> Adenosyl cobinamide phosphate + ADP + Orthophosphate (R06529, EC 6.3.1.10). Catalysed by cobalamin biosynthesis protein CobC: cobD.
  Adenosine-GDP-cobinamide + alpha-Ribazole <=> Cobamide coenzyme. Cobamide coenzyme + GMP <=> Adenosine-GDP-cobinamide + alpha-Ribazole (R05223, EC 2.7.8.26). Catalysed by adenosylcobinamide-GDP ribazoletransferase: cobS (ACKN7S_33755).
  Phenylacetic acid <=> Phenylacetyl-CoA. ATP + Phenylacetic acid + CoA <=> AMP + Diphosphate + Phenylacetyl-CoA (R02539, EC 6.2.1.30). Catalysed by phenylacetate-CoA ligase: paaK (ACKN7S_35325).
  Phenylacetyl-CoA <=> 2-(1,2-Epoxy-1,2-dihydrophenyl)acetyl-CoA. Phenylacetyl-CoA + Oxygen + NADPH + H+ <=> 2-(1,2-Epoxy-1,2-dihydrophenyl)acetyl-CoA + H2O + NADP+ (R09838, EC 1.14.13.149). Catalysed by ring-1,2-phenylacetyl-CoA epoxidase subunit PaaA: paaA (ACKN7S_35355); ring-1,2-phenylacetyl-CoA epoxidase subunit PaaB: paaB (ACKN7S_35350); ring-1,2-phenylacetyl-CoA epoxidase subunit PaaC: paaC (ACKN7S_35345); ring-1,2-phenylacetyl-CoA epoxidase subunit PaaD: paaD (ACKN7S_35340); ring-1,2-phenylacetyl-CoA epoxidase subunit PaaE: paaE (ACKN7S_35335).
  L-Leucine <=> 4-Methyl-2-oxopentanoate. L-Leucine + 2-Oxoglutarate <=> 4-Methyl-2-oxopentanoate + L-Glutamate (R01090, EC 2.6.1.42). Catalysed by branched-chain amino acid aminotransferase: ACKN7S_13725.
  (S)-3-Hydroxy-3-methylglutaryl-CoA <=> Acetoacetate. (S)-3-Hydroxy-3-methylglutaryl-CoA <=> Acetyl-CoA + Acetoacetate (R01360, EC 4.1.3.4). Catalysed by hydroxymethylglutaryl-CoA lyase: ACKN7S_09085, ACKN7S_29630.
  1-Deoxy-D-xylulose 5-phosphate <=> 2-C-Methyl-D-erythritol 4-phosphate. 2-C-Methyl-D-erythritol 4-phosphate + NADP+ <=> 1-Deoxy-D-xylulose 5-phosphate + NADPH + H+ (R05688, EC 1.1.1.267). Catalysed by 1-deoxy-D-xylulose-5-phosphate reductoisomerase: dxr (ACKN7S_27200).
  2-C-Methyl-D-erythritol 2,4-cyclodiphosphate <=> 1-Hydroxy-2-methyl-2-butenyl 4-diphosphate. 2-C-Methyl-D-erythritol 2,4-cyclodiphosphate + 2 Reduced ferredoxin <=> 1-Hydroxy-2-methyl-2-butenyl 4-diphosphate + H2O + 2 Oxidized ferredoxin (R08689, EC 1.17.7.1). Catalysed by (E)-4-hydroxy-3-methylbut-2-enyl-diphosphate synthase: ispG (ACKN7S_10180).
  2-C-Methyl-D-erythritol 2,4-cyclodiphosphate <=> 1-Hydroxy-2-methyl-2-butenyl 4-diphosphate. 1-Hydroxy-2-methyl-2-butenyl 4-diphosphate + H2O + Oxidized flavodoxin <=> 2-C-Methyl-D-erythritol 2,4-cyclodiphosphate + Reduced flavodoxin (R10859, EC 1.17.7.3). Catalysed by (E)-4-hydroxy-3-methylbut-2-enyl-diphosphate synthase: ispG.
  Glycine <=> 5-Aminolevulinate. Succinyl-CoA + Glycine <=> 5-Aminolevulinate + CoA + CO2 (R00830, EC 2.3.1.37). Catalysed by 5-aminolevulinate synthase: hemA (ACKN7S_11455).
  N-Acetyl-L-glutamate <=> N-Acetyl-L-glutamate 5-phosphate. ATP + N-Acetyl-L-glutamate <=> ADP + N-Acetyl-L-glutamate 5-phosphate (R02649, EC 2.7.2.8). Catalysed by acetylglutamate kinase: argB (ACKN7S_06170).
  N-Acetyl-L-glutamate 5-phosphate <=> N-Acetyl-L-glutamate 5-semialdehyde. N-Acetyl-L-glutamate 5-semialdehyde + Orthophosphate + NADP+ <=> N-Acetyl-L-glutamate 5-phosphate + NADPH + H+ (R03443, EC 1.2.1.38). Catalysed by N-acetyl-gamma-glutamyl-phosphate reductase: argC (ACKN7S_30075).
  Pantetheine 4'-phosphate <=> Dephospho-CoA. ATP + Pantetheine 4'-phosphate <=> Diphosphate + Dephospho-CoA (R03035, EC 2.7.7.3). Catalysed by pantetheine-phosphate adenylyltransferase: coaD (ACKN7S_27990).
  Nitrogen <=> Ammonia. 16 ATP + Nitrogen + 8 Reduced ferredoxin + 8 H+ + 16 H2O <=> 16 Orthophosphate + 16 ADP + 8 Oxidized ferredoxin + 2 Ammonia + Hydrogen (R05185, EC 1.18.6.1). Catalysed by nitrogenase iron protein NifH: nifH (ACKN7S_03795).
  Nitrite <=> Nitric oxide. Nitric oxide + H2O + Ferricytochrome c <=> Nitrite + Ferrocytochrome c + H+ (R00783, EC 1.7.2.1). Catalysed by nitrite reductase (NO-forming): nirK (ACKN7S_15630).
  Nitrite <=> Nitric oxide. Nitric oxide + H2O + Oxidized azurin <=> Nitrite + Reduced azurin + H+ (R00785, EC 1.7.2.1). Catalysed by nitrite reductase (NO-forming): nirK.
  6-Carboxy-5,6,7,8-tetrahydropterin <=> 7-Carboxy-7-carbaguanine. 6-Carboxy-5,6,7,8-tetrahydropterin <=> 7-Carboxy-7-carbaguanine + Ammonia (R10002, EC 4.3.99.3). Catalysed by 7-carboxy-7-deazaguanine synthase: queE (ACKN7S_38380).
  7-Carboxy-7-carbaguanine <=> 7-Cyano-7-carbaguanine. 2 ATP + Ammonia + 7-Carboxy-7-carbaguanine <=> 2 AMP + 2 Diphosphate + 7-Cyano-7-carbaguanine (R09978, EC 6.3.4.20). Catalysed by 7-cyano-7-deazaguanine synthase: queC (ACKN7S_28215).
  2-Dehydro-3-deoxy-D-arabino-heptonate 7-phosphate <=> 3-Dehydroquinate. 2-Dehydro-3-deoxy-D-arabino-heptonate 7-phosphate <=> 3-Dehydroquinate + Orthophosphate (R03083, EC 4.2.3.4). Catalysed by 3-dehydroquinate synthase: aroB (ACKN7S_07090).
  3-Dehydroquinate <=> 3-Dehydroshikimate. 3-Dehydroquinate <=> 3-Dehydroshikimate + H2O (R03084, EC 4.2.1.10). Catalysed by 3-dehydroquinate dehydratase II: aroQ (ACKN7S_30355).
  Acetate <=> Acetyl-CoA. ATP + Acetate + CoA <=> AMP + Diphosphate + Acetyl-CoA (R00235, EC 6.2.1.1). Catalysed by acetyl-CoA synthetase: acs (ACKN7S_08530), acs (ACKN7S_28535).
  10-Formyltetrahydrofolate <=> 5,10-Methenyltetrahydrofolate. 5,10-Methenyltetrahydrofolate + H2O <=> 10-Formyltetrahydrofolate + H+ (R01655, EC 3.5.4.9). Catalysed by methylenetetrahydrofolate dehydrogenase (NADP+) / methenyltetrahydrofolate cyclohydrolase: folD (ACKN7S_08405).
  5,10-Methenyltetrahydrofolate <=> 5,10-Methylenetetrahydrofolate. 5,10-Methylenetetrahydrofolate + NADP+ <=> 5,10-Methenyltetrahydrofolate + NADPH (R01220, EC 1.5.1.5). Catalysed by methylenetetrahydrofolate dehydrogenase (NADP+) / methenyltetrahydrofolate cyclohydrolase: folD.
  5,10-Methylenetetrahydrofolate <=> 5-Methyltetrahydrofolate. 5-Methyltetrahydrofolate + NAD+ <=> 5,10-Methylenetetrahydrofolate + NADH + H+ (R07168, EC 1.5.1.54). Catalysed by methylenetetrahydrofolate reductase (NADH): metF (ACKN7S_04715).
  Pyridoxine phosphate <=> Pyridoxal phosphate. Pyridoxine phosphate + Oxygen <=> Hydrogen peroxide + Pyridoxal phosphate (R00278, EC 1.4.3.5). Catalysed by pyridoxamine 5'-phosphate oxidase: pdxH (ACKN7S_37600).
  2-Dehydro-3-deoxy-6-phospho-D-gluconate <=> D-Glyceraldehyde 3-phosphate + Pyruvate (R05605, EC 4.1.2.14). Catalysed by 2-dehydro-3-deoxyphosphogluconate aldolase / (4S)-4-hydroxy-2-oxoglutarate aldolase: eda (ACKN7S_31890).
  IMP <=> Inosine. IMP + H2O <=> Inosine + Orthophosphate (R01126, EC 3.1.3.5). Catalysed by 5'/3'-nucleotidase: surE (ACKN7S_27805).
  AMP <=> Adenosine. AMP + H2O <=> Adenosine + Orthophosphate (R00183, EC 3.1.3.5). Catalysed by 5'/3'-nucleotidase: surE.
  Hypoxanthine <=> Xanthine. Hypoxanthine + NAD+ + H2O <=> Xanthine + NADH + H+ (R01768, EC 1.17.1.4). Catalysed by xanthine dehydrogenase YagR molybdenum-binding subunit: ACKN7S_39780.
  Xanthine <=> Urate. Xanthine + NAD+ + H2O <=> Urate + NADH + H+ (R02103, EC 1.17.1.4). Catalysed by xanthine dehydrogenase YagR molybdenum-binding subunit: ACKN7S_39780.
  L-Glutamine <=> Carbamoyl phosphate. 2 ATP + L-Glutamine + HCO3- + H2O <=> 2 ADP + Orthophosphate + L-Glutamate + Carbamoyl phosphate (R00575, EC 6.3.5.5). Catalysed by carbamoyl-phosphate synthase small subunit: carA (ACKN7S_14425).
  Orotate + 5-Phospho-alpha-D-ribose 1-diphosphate <=> Orotidine 5'-phosphate. Orotidine 5'-phosphate + Diphosphate <=> Orotate + 5-Phospho-alpha-D-ribose 1-diphosphate (R01870, EC 2.4.2.10). Catalysed by orotate phosphoribosyltransferase: pyrE (ACKN7S_06340).
  Orotidine 5'-phosphate <=> UMP. Orotidine 5'-phosphate <=> UMP + CO2 (R00965, EC 4.1.1.23). Catalysed by orotidine-5'-phosphate decarboxylase: pyrF (ACKN7S_09050).
  Dethiobiotin <=> Biotin. Dethiobiotin + Sulfur donor + 2 S-Adenosyl-L-methionine + 2 e- + 2 H+ <=> Biotin + 2 L-Methionine + 2 5'-Deoxyadenosine (R01078, EC 2.8.1.6). Catalysed by biotin synthase: bioB (ACKN7S_40060).
  (S)-Allantoin <=> Allantoate. (S)-Allantoin + H2O <=> Allantoate (R02425, EC 3.5.2.5). Catalysed by allantoinase: puuE (ACKN7S_20770).
  L-Serine <=> O-Acetyl-L-serine. L-Serine + Acetyl-CoA <=> O-Acetyl-L-serine + CoA (R00586, EC 2.3.1.30). Catalysed by serine O-acetyltransferase: cysE (ACKN7S_23845).
  (2R)-3-Sulfolactate <=> 3-Sulfopyruvate. (2R)-3-Sulfolactate + NAD+ <=> 3-Sulfopyruvate + NADH + H+ (R07136, EC 1.1.1.37). Catalysed by malate dehydrogenase: mdh.
  L-Arginine <=> L-Ornithine + Urea. L-Arginine + H2O <=> L-Ornithine + Urea (R00551, EC 3.5.3.1). Catalysed by arginase: rocF (ACKN7S_21010).
  Iminoaspartate <=> Quinolinate. Quinolinate + 2 H2O + Orthophosphate <=> Iminoaspartate + Glycerone phosphate (R04292, EC 2.5.1.72). Catalysed by quinolinate synthase: nadA (ACKN7S_38090).
  Pantothenate <=> D-4'-Phosphopantothenate. ATP + Pantothenate <=> ADP + D-4'-Phosphopantothenate (R03018, EC 2.7.1.33). Catalysed by type I pantothenate kinase: coaA (ACKN7S_08915).
  Nitrate <=> Nitrite. Nitrite + Acceptor + H2O <=> Nitrate + Reduced acceptor (R00798, EC 1.7.99.-). Catalysed by nitrate reductase (cytochrome): napA (ACKN7S_15800).
  Nitrate <=> Nitrite. 2 Ferrocytochrome + Nitrate <=> 2 Ferricytochrome + Nitrite + H2O (R03071, EC 1.9.6.1). Catalysed by nitrate reductase (cytochrome): napA.
  GTP <=> (8S)-3',8-Cyclo-7,8-dihydroguanosine 5'-triphosphate. GTP + S-Adenosyl-L-methionine + Reduced acceptor <=> (8S)-3',8-Cyclo-7,8-dihydroguanosine 5'-triphosphate + 5'-Deoxyadenosine + L-Methionine + Acceptor (R09394, EC 4.1.99.22). Catalysed by GTP 3',8-cyclase: moaA (ACKN7S_32580).
  (8S)-3',8-Cyclo-7,8-dihydroguanosine 5'-triphosphate <=> Precursor Z. (8S)-3',8-Cyclo-7,8-dihydroguanosine 5'-triphosphate + H2O <=> Precursor Z + Diphosphate (R11372, EC 4.6.1.17). Catalysed by cyclic pyranopterin monophosphate synthase: moaC (ACKN7S_27530).
  Molybdopterin <=> Adenylated molybdopterin. ATP + Molybdopterin <=> Diphosphate + Adenylated molybdopterin (R09726, EC 2.7.7.75). Catalysed by molybdopterin adenylyltransferase: moaB (ACKN7S_38245).
  GDP-mannose <=> GDP-4-dehydro-6-deoxy-D-mannose. GDP-mannose <=> GDP-4-dehydro-6-deoxy-D-mannose + H2O (R00888, EC 4.2.1.47). Catalysed by GDPmannose 4,6-dehydratase: gmd (ACKN7S_02690), gmd (ACKN7S_21980), gmd (ACKN7S_24385).
  GDP <=> GTP. ATP + GDP <=> ADP + GTP (R00330, EC 2.7.4.6). Catalysed by nucleoside-diphosphate kinase: ndk.
  L-Glutamate <=> L-Glutamyl 5-phosphate. ATP + L-Glutamate <=> ADP + L-Glutamyl 5-phosphate (R00239, EC 2.7.2.11). Catalysed by glutamate 5-kinase: proB (ACKN7S_07815).
  Sulfate <=> Adenylyl sulfate. ATP + Sulfate <=> Diphosphate + Adenylyl sulfate (R00529, EC 2.7.7.4). Catalysed by bifunctional enzyme CysN/CysC: cysC (ACKN7S_04445); sulfate adenylyltransferase subunit 2: cysD (ACKN7S_04440).
  Adenylyl sulfate <=> 3'-Phosphoadenylyl sulfate. ATP + Adenylyl sulfate <=> ADP + 3'-Phosphoadenylyl sulfate (R00509, EC 2.7.1.25). Catalysed by bifunctional enzyme CysN/CysC: cysC.
  (R)-2-Methylmalate <=> 2-Methylmaleate. (R)-2-Methylmalate <=> 2-Methylmaleate + H2O (R03896, EC 4.2.1.35). Catalysed by 3-isopropylmalate/(R)-2-methylmalate dehydratase small subunit: leuD (ACKN7S_08155).
  2-Methylmaleate <=> D-erythro-3-Methylmalate. 2-Methylmaleate + H2O <=> D-erythro-3-Methylmalate (R03898, EC 4.2.1.35). Catalysed by 3-isopropylmalate/(R)-2-methylmalate dehydratase small subunit: leuD.
  UDP-alpha-D-galactose <=> UDP-glucose. UDP-glucose <=> UDP-alpha-D-galactose (R00291, EC 5.1.3.2). Catalysed by UDP-glucose 4-epimerase: galE (ACKN7S_22240).
  2-Oxo-2,3-dihydrofuran-5-acetate <=> 3-Oxoadipate. 2-Oxo-2,3-dihydrofuran-5-acetate + H2O <=> 3-Oxoadipate (R02991, EC 3.1.1.24). Catalysed by 3-oxoadipate enol-lactonase: pcaD (ACKN7S_23405).
  GMP <=> Guanosine. GMP + H2O <=> Guanosine + Orthophosphate (R01227, EC 3.1.3.5). Catalysed by 5'/3'-nucleotidase: surE.
  N-Acetylmuramate <=> N-Acetylmuramic acid alpha-1-phosphate. N-Acetylmuramate + ATP <=> N-Acetylmuramic acid alpha-1-phosphate + ADP (R11024, EC 2.7.1.221). Catalysed by N-acetylmuramate 1-kinase: tsaE (ACKN7S_09440).
  Phenylpyruvate <=> L-Phenylalanine. L-Phenylalanine + 2-Oxoglutarate <=> Phenylpyruvate + L-Glutamate (R00694, EC 2.6.1.9). Catalysed by histidinol-phosphate aminotransferase: hisC.
  alpha-Isopropylmalate <=> 2-Isopropylmaleate + H2O (R03968, EC 4.2.1.33). Catalysed by 3-isopropylmalate/(R)-2-methylmalate dehydratase small subunit: leuD.
  (2R,3S)-3-Isopropylmalate <=> 2-Isopropylmaleate + H2O (R04001, EC 4.2.1.33). Catalysed by 3-isopropylmalate/(R)-2-methylmalate dehydratase small subunit: leuD.
  gamma-L-Glutamyl-L-cysteine <=> Glutathione. ATP + gamma-L-Glutamyl-L-cysteine + Glycine <=> ADP + Orthophosphate + Glutathione (R00497, EC 6.3.2.3). Catalysed by glutathione synthase: gshB (ACKN7S_08975).
  Starch <=> D-Glucose 1-phosphate. Starch + Orthophosphate <=> Amylose + D-Glucose 1-phosphate (R02111, EC 2.4.1.1). Catalysed by 4-alpha-glucanotransferase: malQ (ACKN7S_16370).
  D-Glucose 1-phosphate <=> D-Glucose 6-phosphate (R08639, EC 5.4.2.2). Catalysed by phosphoglucomutase: pgm.
  Ubiquinone + NADH + H+ => Ubiquinol + NAD+. Ubiquinone + NADH + H+ + 4 H+ <=> Ubiquinol + NAD+ + 4 H+ (R11945, EC 7.1.1.2). Catalysed by NADH-quinone oxidoreductase subunit E: nuoE (ACKN7S_26890); NADH-quinone oxidoreductase subunit F: nuoF (ACKN7S_26900); NADH-quinone oxidoreductase subunit H: nuoH (ACKN7S_26915); NADH-quinone oxidoreductase subunit I: nuoI (ACKN7S_26920); NADH-quinone oxidoreductase subunit K: nuoK (ACKN7S_26930); NADH-quinone oxidoreductase subunit L: nuoL (ACKN7S_26935); NADH-quinone oxidoreductase subunit N: nuoN (ACKN7S_26945).
  Thiosulfate <=> Sulfate. Thiosulfate + 5 H2O + 8 Ferricytochrome c <=> 2 Sulfate + 8 Ferrocytochrome c + 10 H+ (R10151). Catalysed by sulfane dehydrogenase subunit SoxC: soxC (ACKN7S_21015); sulfur-oxidizing protein SoxZ: soxZ (ACKN7S_10535), soxZ (ACKN7S_36035).
  2-Oxoadipate <=> Glutaryl-CoA. 2-Oxoadipate + CoA + NAD+ <=> Glutaryl-CoA + CO2 + NADH + H+ (R01933, EC 1.2.1.-). Catalysed by dihydrolipoyl dehydrogenase: lpdA; 2-oxoglutarate dehydrogenase E2 component (dihydrolipoamide succinyltransferase): odhB.

This pathway is Metabolic pathways - Bradyrhizobium sp. RDM4.
KEGG pathway brar01100
